One subsystem of The Consensus Genome-Scale Metabolic Model of Yeast (hongzhonglu/digital_cell_course), a genome-scale metabolic model of Saccharomyces cerevisiae S288C: 10 reactions and 7 genes.

reaction | equation | compartment | EC | gene rule | PMID
aldehyde dehydrogenase (tryptophol, NAD) | H+ + indol-3-ylacetaldehyde + NADH => NAD + tryptophol | cytoplasm | 1.1.1.-, 1.1.1.1, 1.1.1.284 | ADH5 [YBR145W] or SFA1 [YDL168W] or ADH1 [YOL086C] | 12702265
aldehyde dehydrogenase (tryptophol, NAD) | H+ + indol-3-ylacetaldehyde + NADH => NAD + tryptophol | mitochondrion | 1.1.1.1 | ADH4 [YGL256W] or ADH3 [YMR083W] | 12499363
formaldehyde dehydrogenase | formaldehyde + glutathione + NAD => H+ + NADH + S-formylglutathione | cytoplasm | 1.1.1.-, 1.1.1.1, 1.1.1.284 | SFA1 [YDL168W] | -
tyrosine transaminase | 3-(4-hydroxyphenyl)pyruvate + L-glutamate <=> 2-oxoglutarate + L-tyrosine | cytoplasm | 2.6.1.39, 2.6.1.57 | ARO8 [YGL202W] | 9491082, 9491083
tyrosine transaminase | 3-(4-hydroxyphenyl)pyruvate + L-glutamate => 2-oxoglutarate + L-tyrosine | peroxisome | 2.6.1.1 | AAT2 [YLR027C] | -
acid phosphatase / phosphotransferase | H2O + O(4)-phospho-L-tyrosine => L-tyrosine + phosphate | cytoplasm | - | - | -
4-Hydroxyphenylpyruvate:oxygen oxidoreductase (hydroxylating,decarboxylating) | 3-(4-hydroxyphenyl)pyruvate + oxygen => CO2 + homogentisate | cytoplasm | 1.13.11.27 | - | -
Homogentisate:oxygen 1,2-oxidoreductase (decyclizing) | oxygen + homogentisate => H+ + 4-maleylacetoacetate | cytoplasm | 1.13.11.5 | - | -
4-Maleylacetoacetate cis-trans-isomerase | 4-maleylacetoacetate => 4-fumarylacetoacetate | cytoplasm | 5.2.1.2 | - | -
4-fumarylacetoacetate fumarylhydrolase | H2O + 4-fumarylacetoacetate => fumarate + H+ + acetoacetate | cytoplasm | 3.7.1.2 | - | -

Subsystem: Tyrosine metabolism